Aminobenzoate degradation in Gardnerella vaginalis
Subsystem of 2702.169 (emmamglass/bacterialvaginosis_interactions), a genome-scale metabolic model of Gardnerella vaginalis. It holds 4 reactions and 5 genes.
The model file names no subsystems; reactions are grouped by the subsystem or pathway that their identifiers have in BiGG, VMH, KEGG or MetaCyc, so a group may be only a fragment of its pathway.
Gene identifiers with a prefix, such as vei:Veis_0353, appear to be sequence matches in KEGG and can belong to other species.

- Benzamide + H2O → Benzoate + NH3 in the cytosol. Acylamide aminohydrolase (EC 3.5.1.4), encoded by vei:Veis_0353 or lagg:B0E33_10030.
- Nitrobenzol + NADPH + H+ ⇌ Nitrosobenzene + H2O + NADP in the cytosol. nitrosobenzene:NADP+ oxidoreductase (EC 1.7.1.-), encoded by ag:AAK26512.
- NADPH + H+ + Nitrosobenzene ⇌ N-Hydroxyarylamine + NADP in the cytosol. hydroxylaminobenzene:NADP+ oxidoreductase (EC 1.7.1.-), encoded by ag:AAK26512.
- Vanillin + H2O + NAD ⇌ Vanillate + NADH + 2 H+ in the cytosol. vanillin:NAD oxidoreductase (EC 1.2.1.67), encoded by pstg:E8M01_18255 or phr:C6569_00880.

Genes: vei:Veis_0353, lagg:B0E33_10030, ag:AAK26512, pstg:E8M01_18255, phr:C6569_00880